. (ModelSEED/MicrobiomeNotebooks): D-Glutamine and D-glutamate metabolism
Organism: Ruminococcus bromii
3 reactions and 3 genes.
The model file names no subsystems; reactions are grouped by the subsystem or pathway that their identifiers have in BiGG, VMH, KEGG or MetaCyc, so a group may be only a fragment of its pathway.

- ATP + L-Alanine + UDP-MurNAc -> ADP + Phosphate + H+ + UDP-N-acetylmuramoyl-L-alanine in the cytosol. UDP-N-acetylmuramate:L-alanine ligase (ADP-forming) (EC 6.3.2.8), encoded by GDHELL_03085.
- ATP + D-Glutamate + UDP-N-acetylmuramoyl-L-alanine -> ADP + Phosphate + H+ + UDP-N-acetylmuramoyl-L-alanyl-D-glutamate in the cytosol. UDP-N-acetylmuramoyl-L-alanine:D-glutamate ligase(ADP-forming) (EC 6.3.2.9), encoded by GDHELL_00280.
- L-Glutamate <-> D-Glutamate in the cytosol. glutamate racemase (EC 5.1.1.3), encoded by GDHELL_07865.